Pentose phosphate pathway in an organism or community that the file does not name
Subsystem of carveme_model (C-CoMP-STC/GEM-mit1002), a genome-scale metabolic model of an organism or community that the file does not name. It holds 9 reactions and 5 genes.
The model file names no subsystems; reactions are grouped by the subsystem or pathway that their identifiers have in BiGG, VMH, KEGG or MetaCyc, so a group may be only a fragment of its pathway.

1. Glucose 6-phosphate dehydrogenase (G6PDH2r), EC 1.1.1.363, 1.1.1.49
   D-Glucose 6-phosphate + Nicotinamide adenine dinucleotide phosphate ⇌ 6-phospho-D-glucono-1,5-lactone + H+ + Nicotinamide adenine dinucleotide phosphate - reduced  (cytosol)
   Genes: anvio_prot_seqs_2324
   Rhea 15841, 15842; KEGG R00835; MetaNetX MNXR99907

2. 6-phosphogluconolactonase (PGL), EC 3.1.1.31
   6-phospho-D-glucono-1,5-lactone + H2O → 6-Phospho-D-gluconate + H+  (cytosol)
   Rhea 12556, 12557; KEGG R02035; MetaNetX MNXR102539

3. 6-phosphogluconate dehydratase (EDD), EC 4.2.1.12
   6-Phospho-D-gluconate → 2-Dehydro-3-deoxy-D-gluconate 6-phosphate + H2O  (cytosol)
   Genes: anvio_prot_seqs_2322
   Rhea 17277, 17278; KEGG R02036; MetaNetX MNXR97898

4. 2-dehydro-3-deoxy-phosphogluconate aldolase (EDA), EC 4.1.2.14, 4.1.2.55
   2-Dehydro-3-deoxy-D-gluconate 6-phosphate → Glyceraldehyde 3-phosphate + Pyruvate  (cytosol)
   Genes: anvio_prot_seqs_2320
   Rhea 17089, 17090; KEGG R05605; MetaNetX MNXR97897

5. Transaldolase (TALA), EC 2.2.1.2
   Glyceraldehyde 3-phosphate + Sedoheptulose 7-phosphate ⇌ D-Erythrose 4-phosphate + D-Fructose 6-phosphate  (cytosol)
   Rhea 17053, 17054; KEGG R01827; MetaNetX MNXR104715

6. Transketolase (TKT2), EC 2.2.1.1
   D-Erythrose 4-phosphate + D-Xylulose 5-phosphate ⇌ D-Fructose 6-phosphate + Glyceraldehyde 3-phosphate  (cytosol)
   Genes: anvio_prot_seqs_839
   Rhea 27626, 27627; KEGG R01830; MetaNetX MNXR104869

7. Transketolase (TKT1), EC 2.2.1.1
   Alpha-D-Ribose 5-phosphate + D-Xylulose 5-phosphate ⇌ Glyceraldehyde 3-phosphate + Sedoheptulose 7-phosphate  (cytosol)
   Genes: anvio_prot_seqs_839
   MetaNetX MNXR104868

8. Ribose-5-phosphate isomerase (RPI), EC 5.3.1.6
   Alpha-D-Ribose 5-phosphate ⇌ D-Ribulose 5-phosphate  (cytosol)
   MetaNetX MNXR104084

9. Ribulose 5-phosphate 3-epimerase (RPE), EC 5.1.3.1
   D-Ribulose 5-phosphate ⇌ D-Xylulose 5-phosphate  (cytosol)
   Genes: anvio_prot_seqs_425
   Rhea 13677, 13678; KEGG R01529; MetaNetX MNXR104083